A KEGG organism pathway
Organism: Escherichia coli O18:K1:H7 UTI89 (UPEC) (Prokaryotes > Bacteria > Enterobacteria > Escherichia) (part 1 of 9)
The steps and any description are KEGG's general ones. This genome's genes are matched to them by orthology.

[Reaction sequence 1]
(1) Acetyl-[acyl-carrier protein] + Malonyl-[acyl-carrier protein] <=> Acetoacetyl-[acp]. Acetyl-[acyl-carrier protein] + Malonyl-[acyl-carrier protein] <=> Acetoacetyl-[acp] + CO2 + Acyl-carrier protein (R04355, EC 2.3.1.179, 2.3.1.41). Catalysed by 3-oxoacyl-[acyl-carrier-protein] synthase I: fabB (UTI89_C2608); 3-oxoacyl-[acyl-carrier-protein] synthase II: fabF (UTI89_C1221).
(2) Acetoacetyl-[acp] <=> (3R)-3-Hydroxybutanoyl-[acyl-carrier protein]. (3R)-3-Hydroxybutanoyl-[acyl-carrier protein] + NADP+ <=> Acetoacetyl-[acp] + NADPH + H+ (R04533, EC 1.1.1.100). Catalysed by 3-oxoacyl-[acyl-carrier protein] reductase: fabG (UTI89_C1218).
(3) (3R)-3-Hydroxybutanoyl-[acyl-carrier protein] <=> But-2-enoyl-[acyl-carrier protein]. (3R)-3-Hydroxybutanoyl-[acyl-carrier protein] <=> But-2-enoyl-[acyl-carrier protein] + H2O (R04428, EC 4.2.1.59). Catalysed by 3-hydroxyacyl-[acyl-carrier protein] dehydratase / trans-2-decenoyl-[acyl-carrier protein] isomerase: fabA (UTI89_C1019); 3-hydroxyacyl-[acyl-carrier-protein] dehydratase: fabZ (UTI89_C0195).
(4) But-2-enoyl-[acyl-carrier protein] <=> Butyryl-[acp]. Butyryl-[acp] + NAD+ <=> But-2-enoyl-[acyl-carrier protein] + NADH + H+ (R04429, EC 1.3.1.9). Catalysed by enoyl-[acyl-carrier protein] reductase I: fabI (UTI89_C1561). Alternatively: Butyryl-[acp] + NADP+ <=> But-2-enoyl-[acyl-carrier protein] + NADPH + H+ (R04430, EC 1.3.1.10). Catalysed by enoyl-[acyl-carrier protein] reductase I: fabI.
(5) Butyryl-[acp] + Malonyl-[acyl-carrier protein] <=> 3-Oxohexanoyl-[acp]. Butyryl-[acp] + Malonyl-[acyl-carrier protein] <=> 3-Oxohexanoyl-[acp] + CO2 + Acyl-carrier protein (R04952, EC 2.3.1.179, 2.3.1.41). Catalysed by 3-oxoacyl-[acyl-carrier-protein] synthase I: fabB; 3-oxoacyl-[acyl-carrier-protein] synthase II: fabF.
(6) 3-Oxohexanoyl-[acp] <=> (3R)-3-Hydroxyhexanoyl-[acyl-carrier protein]. (3R)-3-Hydroxyhexanoyl-[acyl-carrier protein] + NADP+ <=> 3-Oxohexanoyl-[acp] + NADPH + H+ (R04953, EC 1.1.1.100). Catalysed by 3-oxoacyl-[acyl-carrier protein] reductase: fabG.
(7) (3R)-3-Hydroxyhexanoyl-[acyl-carrier protein] <=> trans-Hex-2-enoyl-[acp]. (3R)-3-Hydroxyhexanoyl-[acyl-carrier protein] <=> trans-Hex-2-enoyl-[acp] + H2O (R04954, EC 4.2.1.59). Catalysed by 3-hydroxyacyl-[acyl-carrier protein] dehydratase / trans-2-decenoyl-[acyl-carrier protein] isomerase: fabA; 3-hydroxyacyl-[acyl-carrier-protein] dehydratase: fabZ.
(8) trans-Hex-2-enoyl-[acp] <=> Hexanoyl-[acp]. Hexanoyl-[acp] + NAD+ <=> trans-Hex-2-enoyl-[acp] + NADH + H+ (R04955, EC 1.3.1.9). Catalysed by enoyl-[acyl-carrier protein] reductase I: fabI. Alternatively: Hexanoyl-[acp] + NADP+ <=> trans-Hex-2-enoyl-[acp] + NADPH + H+ (R04956, EC 1.3.1.10). Catalysed by enoyl-[acyl-carrier protein] reductase I: fabI.
(9) Hexanoyl-[acp] + Malonyl-[acyl-carrier protein] <=> 3-Oxooctanoyl-[acp]. Hexanoyl-[acp] + Malonyl-[acyl-carrier protein] <=> 3-Oxooctanoyl-[acp] + CO2 + Acyl-carrier protein (R04957, EC 2.3.1.179, 2.3.1.41). Catalysed by 3-oxoacyl-[acyl-carrier-protein] synthase I: fabB; 3-oxoacyl-[acyl-carrier-protein] synthase II: fabF.
(10) 3-Oxooctanoyl-[acp] <=> (3R)-3-Hydroxyoctanoyl-[acyl-carrier protein]. (3R)-3-Hydroxyoctanoyl-[acyl-carrier protein] + NADP+ <=> 3-Oxooctanoyl-[acp] + NADPH + H+ (R04536, EC 1.1.1.100). Catalysed by 3-oxoacyl-[acyl-carrier protein] reductase: fabG.
(11) (3R)-3-Hydroxyoctanoyl-[acyl-carrier protein] <=> trans-Oct-2-enoyl-[acp]. (3R)-3-Hydroxyoctanoyl-[acyl-carrier protein] <=> trans-Oct-2-enoyl-[acp] + H2O (R04537, EC 4.2.1.59). Catalysed by 3-hydroxyacyl-[acyl-carrier protein] dehydratase / trans-2-decenoyl-[acyl-carrier protein] isomerase: fabA; 3-hydroxyacyl-[acyl-carrier-protein] dehydratase: fabZ.
(12) trans-Oct-2-enoyl-[acp] <=> Octanoyl-[acp]. Octanoyl-[acp] + NAD+ <=> trans-Oct-2-enoyl-[acp] + NADH + H+ (R04958, EC 1.3.1.9). Catalysed by enoyl-[acyl-carrier protein] reductase I: fabI. Alternatively: Octanoyl-[acp] + NADP+ <=> trans-Oct-2-enoyl-[acp] + NADPH + H+ (R04959, EC 1.3.1.10). Catalysed by enoyl-[acyl-carrier protein] reductase I: fabI.
(13) Octanoyl-[acp] + Malonyl-[acyl-carrier protein] <=> 3-Oxodecanoyl-[acp]. Octanoyl-[acp] + Malonyl-[acyl-carrier protein] <=> 3-Oxodecanoyl-[acp] + CO2 + Acyl-carrier protein (R04960, EC 2.3.1.179, 2.3.1.41). Catalysed by 3-oxoacyl-[acyl-carrier-protein] synthase I: fabB; 3-oxoacyl-[acyl-carrier-protein] synthase II: fabF.
(14) 3-Oxodecanoyl-[acp] <=> (3R)-3-Hydroxydecanoyl-[acyl-carrier protein]. (3R)-3-Hydroxydecanoyl-[acyl-carrier protein] + NADP+ <=> 3-Oxodecanoyl-[acp] + NADPH (R04534, EC 1.1.1.100). Catalysed by 3-oxoacyl-[acyl-carrier protein] reductase: fabG.
(15) (3R)-3-Hydroxydecanoyl-[acyl-carrier protein] <=> trans-Dec-2-enoyl-[acp]. (3R)-3-Hydroxydecanoyl-[acyl-carrier protein] <=> trans-Dec-2-enoyl-[acp] + H2O (R04535, EC 4.2.1.59). Catalysed by 3-hydroxyacyl-[acyl-carrier protein] dehydratase / trans-2-decenoyl-[acyl-carrier protein] isomerase: fabA; 3-hydroxyacyl-[acyl-carrier-protein] dehydratase: fabZ.
(16) trans-Dec-2-enoyl-[acp] <=> Decanoyl-[acp]. Decanoyl-[acp] + NAD+ <=> trans-Dec-2-enoyl-[acp] + NADH + H+ (R04961, EC 1.3.1.9). Catalysed by enoyl-[acyl-carrier protein] reductase I: fabI. Alternatively: Decanoyl-[acp] + NADP+ <=> trans-Dec-2-enoyl-[acp] + NADPH + H+ (R04962, EC 1.3.1.10). Catalysed by enoyl-[acyl-carrier protein] reductase I: fabI.
(17) Decanoyl-[acp] + Malonyl-[acyl-carrier protein] <=> 3-Oxododecanoyl-[acp]. Decanoyl-[acp] + Malonyl-[acyl-carrier protein] <=> 3-Oxododecanoyl-[acp] + CO2 + Acyl-carrier protein (R04963, EC 2.3.1.179, 2.3.1.41). Catalysed by 3-oxoacyl-[acyl-carrier-protein] synthase I: fabB; 3-oxoacyl-[acyl-carrier-protein] synthase II: fabF.
(18) 3-Oxododecanoyl-[acp] <=> (3R)-3-Hydroxydodecanoyl-[acyl-carrier protein]. (3R)-3-Hydroxydodecanoyl-[acyl-carrier protein] + NADP+ <=> 3-Oxododecanoyl-[acp] + NADPH + H+ (R04964, EC 1.1.1.100). Catalysed by 3-oxoacyl-[acyl-carrier protein] reductase: fabG.
(19) (3R)-3-Hydroxydodecanoyl-[acyl-carrier protein] <=> trans-Dodec-2-enoyl-[acp]. (3R)-3-Hydroxydodecanoyl-[acyl-carrier protein] <=> trans-Dodec-2-enoyl-[acp] + H2O (R04965, EC 4.2.1.59). Catalysed by 3-hydroxyacyl-[acyl-carrier protein] dehydratase / trans-2-decenoyl-[acyl-carrier protein] isomerase: fabA; 3-hydroxyacyl-[acyl-carrier-protein] dehydratase: fabZ.
(20) trans-Dodec-2-enoyl-[acp] <=> Dodecanoyl-[acyl-carrier protein]. Dodecanoyl-[acyl-carrier protein] + NAD+ <=> trans-Dodec-2-enoyl-[acp] + NADH + H+ (R04724, EC 1.3.1.9). Catalysed by enoyl-[acyl-carrier protein] reductase I: fabI. Alternatively: Dodecanoyl-[acyl-carrier protein] + NADP+ <=> trans-Dodec-2-enoyl-[acp] + NADPH + H+ (R04725, EC 1.3.1.10). Catalysed by enoyl-[acyl-carrier protein] reductase I: fabI.
(21) Dodecanoyl-[acyl-carrier protein] + Malonyl-[acyl-carrier protein] <=> 3-Oxotetradecanoyl-[acp]. Dodecanoyl-[acyl-carrier protein] + Malonyl-[acyl-carrier protein] <=> 3-Oxotetradecanoyl-[acp] + CO2 + Acyl-carrier protein (R04726, EC 2.3.1.179, 2.3.1.41). Catalysed by 3-oxoacyl-[acyl-carrier-protein] synthase I: fabB; 3-oxoacyl-[acyl-carrier-protein] synthase II: fabF.
(22) 3-Oxotetradecanoyl-[acp] <=> (3R)-3-Hydroxytetradecanoyl-[acyl-carrier protein]. (3R)-3-Hydroxytetradecanoyl-[acyl-carrier protein] + NADP+ <=> 3-Oxotetradecanoyl-[acp] + NADPH + H+ (R04566, EC 1.1.1.100). Catalysed by 3-oxoacyl-[acyl-carrier protein] reductase: fabG.
(23) (3R)-3-Hydroxytetradecanoyl-[acyl-carrier protein] <=> trans-Tetradec-2-enoyl-[acp]. (3R)-3-Hydroxytetradecanoyl-[acyl-carrier protein] <=> trans-Tetradec-2-enoyl-[acp] + H2O (R04568, EC 4.2.1.59). Catalysed by 3-hydroxyacyl-[acyl-carrier protein] dehydratase / trans-2-decenoyl-[acyl-carrier protein] isomerase: fabA; 3-hydroxyacyl-[acyl-carrier-protein] dehydratase: fabZ.
(24) trans-Tetradec-2-enoyl-[acp] <=> Tetradecanoyl-[acp]. Tetradecanoyl-[acp] + NAD+ <=> trans-Tetradec-2-enoyl-[acp] + NADH + H+ (R04966, EC 1.3.1.9). Catalysed by enoyl-[acyl-carrier protein] reductase I: fabI. Alternatively: Tetradecanoyl-[acp] + NADP+ <=> trans-Tetradec-2-enoyl-[acp] + NADPH + H+ (R04967, EC 1.3.1.10). Catalysed by enoyl-[acyl-carrier protein] reductase I: fabI.
(25) Tetradecanoyl-[acp] + Malonyl-[acyl-carrier protein] <=> 3-Oxohexadecanoyl-[acp]. Tetradecanoyl-[acp] + Malonyl-[acyl-carrier protein] <=> 3-Oxohexadecanoyl-[acp] + CO2 + Acyl-carrier protein (R04968, EC 2.3.1.179, 2.3.1.41). Catalysed by 3-oxoacyl-[acyl-carrier-protein] synthase I: fabB; 3-oxoacyl-[acyl-carrier-protein] synthase II: fabF.
(26) 3-Oxohexadecanoyl-[acp] <=> (3R)-3-Hydroxypalmitoyl-[acyl-carrier protein]. (3R)-3-Hydroxypalmitoyl-[acyl-carrier protein] + NADP+ <=> 3-Oxohexadecanoyl-[acp] + NADPH + H+ (R04543, EC 1.1.1.100). Catalysed by 3-oxoacyl-[acyl-carrier protein] reductase: fabG.
(27) (3R)-3-Hydroxypalmitoyl-[acyl-carrier protein] <=> trans-Hexadec-2-enoyl-[acp]. (3R)-3-Hydroxypalmitoyl-[acyl-carrier protein] <=> trans-Hexadec-2-enoyl-[acp] + H2O (R04544, EC 4.2.1.59). Catalysed by 3-hydroxyacyl-[acyl-carrier protein] dehydratase / trans-2-decenoyl-[acyl-carrier protein] isomerase: fabA; 3-hydroxyacyl-[acyl-carrier-protein] dehydratase: fabZ.
(28) trans-Hexadec-2-enoyl-[acp] <=> Hexadecanoyl-[acp]. Hexadecanoyl-[acp] + NAD+ <=> trans-Hexadec-2-enoyl-[acp] + NADH + H+ (R04969, EC 1.3.1.9). Catalysed by enoyl-[acyl-carrier protein] reductase I: fabI. Alternatively: Hexadecanoyl-[acp] + NADP+ <=> trans-Hexadec-2-enoyl-[acp] + NADPH + H+ (R04970, EC 1.3.1.10). Catalysed by enoyl-[acyl-carrier protein] reductase I: fabI.

[Reaction sequence 2 (genes listed for only part of it)]
(1) Palmitoyl-CoA <=> trans-Hexadec-2-enoyl-CoA. Palmitoyl-CoA + FAD <=> trans-Hexadec-2-enoyl-CoA + FADH2 (R01279, EC 1.3.99.-). Catalysed by acyl-CoA dehydrogenase: fadE (UTI89_C0261).
(2) trans-Hexadec-2-enoyl-CoA <=> (S)-3-Hydroxyhexadecanoyl-CoA. (S)-3-Hydroxyhexadecanoyl-CoA <=> trans-Hexadec-2-enoyl-CoA + H2O (R04738, EC 4.2.1.17). Catalysed by 3-hydroxyacyl-CoA dehydrogenase / enoyl-CoA hydratase / 3-hydroxybutyryl-CoA epimerase: UTI89_C2625; 3-hydroxyacyl-CoA dehydrogenase / enoyl-CoA hydratase / 3-hydroxybutyryl-CoA epimerase / enoyl-CoA isomerase: fadB (UTI89_C4431).
(3) (S)-3-Hydroxyhexadecanoyl-CoA <=> 3-Oxopalmitoyl-CoA. (S)-3-Hydroxyhexadecanoyl-CoA + NAD+ <=> 3-Oxopalmitoyl-CoA + NADH + H+ (R04737, EC 1.1.1.35). Catalysed by 3-hydroxyacyl-CoA dehydrogenase / enoyl-CoA hydratase / 3-hydroxybutyryl-CoA epimerase: UTI89_C2625; 3-hydroxyacyl-CoA dehydrogenase / enoyl-CoA hydratase / 3-hydroxybutyryl-CoA epimerase / enoyl-CoA isomerase: fadB.
(4) 3-Oxopalmitoyl-CoA <=> Tetradecanoyl-CoA + Acetyl-CoA. Tetradecanoyl-CoA + Acetyl-CoA <=> CoA + 3-Oxopalmitoyl-CoA (R03991, EC 2.3.1.16). Catalysed by acetyl-CoA acyltransferase: UTI89_C2626, fadA (UTI89_C4430).
(5) Tetradecanoyl-CoA <=> trans-Tetradec-2-enoyl-CoA. Tetradecanoyl-CoA + FAD <=> trans-Tetradec-2-enoyl-CoA + FADH2 (R03990, EC 1.3.99.-). Catalysed by acyl-CoA dehydrogenase: fadE.
(6) trans-Tetradec-2-enoyl-CoA <=> (S)-3-Hydroxytetradecanoyl-CoA. (S)-3-Hydroxytetradecanoyl-CoA <=> trans-Tetradec-2-enoyl-CoA + H2O (R04740, EC 4.2.1.17). Catalysed by 3-hydroxyacyl-CoA dehydrogenase / enoyl-CoA hydratase / 3-hydroxybutyryl-CoA epimerase: UTI89_C2625; 3-hydroxyacyl-CoA dehydrogenase / enoyl-CoA hydratase / 3-hydroxybutyryl-CoA epimerase / enoyl-CoA isomerase: fadB.
(7) (S)-3-Hydroxytetradecanoyl-CoA <=> 3-Oxotetradecanoyl-CoA. (S)-3-Hydroxytetradecanoyl-CoA + NAD+ <=> 3-Oxotetradecanoyl-CoA + NADH (R04739, EC 1.1.1.35). Catalysed by 3-hydroxyacyl-CoA dehydrogenase / enoyl-CoA hydratase / 3-hydroxybutyryl-CoA epimerase: UTI89_C2625; 3-hydroxyacyl-CoA dehydrogenase / enoyl-CoA hydratase / 3-hydroxybutyryl-CoA epimerase / enoyl-CoA isomerase: fadB.
(8) 3-Oxotetradecanoyl-CoA <=> Lauroyl-CoA + Acetyl-CoA. Lauroyl-CoA + Acetyl-CoA <=> CoA + 3-Oxotetradecanoyl-CoA (R03858, EC 2.3.1.16). Catalysed by acetyl-CoA acyltransferase: UTI89_C2626, fadA.
(9) Lauroyl-CoA <=> 2-trans-Dodecenoyl-CoA. Lauroyl-CoA + FAD <=> 2-trans-Dodecenoyl-CoA + FADH2 (R03857, EC 1.3.99.-). Catalysed by acyl-CoA dehydrogenase: fadE.
(10) 2-trans-Dodecenoyl-CoA <=> (S)-3-Hydroxydodecanoyl-CoA. (S)-3-Hydroxydodecanoyl-CoA <=> 2-trans-Dodecenoyl-CoA + H2O (R04170, EC 4.2.1.17). Catalysed by 3-hydroxyacyl-CoA dehydrogenase / enoyl-CoA hydratase / 3-hydroxybutyryl-CoA epimerase: UTI89_C2625; 3-hydroxyacyl-CoA dehydrogenase / enoyl-CoA hydratase / 3-hydroxybutyryl-CoA epimerase / enoyl-CoA isomerase: fadB.
(11) (S)-3-Hydroxydodecanoyl-CoA <=> 3-Oxododecanoyl-CoA. (S)-3-Hydroxydodecanoyl-CoA + NAD+ <=> 3-Oxododecanoyl-CoA + NADH + H+ (R04741, EC 1.1.1.35). Catalysed by 3-hydroxyacyl-CoA dehydrogenase / enoyl-CoA hydratase / 3-hydroxybutyryl-CoA epimerase: UTI89_C2625; 3-hydroxyacyl-CoA dehydrogenase / enoyl-CoA hydratase / 3-hydroxybutyryl-CoA epimerase / enoyl-CoA isomerase: fadB.
(12) 3-Oxododecanoyl-CoA <=> Decanoyl-CoA + Acetyl-CoA. Decanoyl-CoA + Acetyl-CoA <=> CoA + 3-Oxododecanoyl-CoA (R04742, EC 2.3.1.16). Catalysed by acetyl-CoA acyltransferase: UTI89_C2626, fadA.
(13) Decanoyl-CoA <=> trans-Dec-2-enoyl-CoA. Decanoyl-CoA + FAD <=> trans-Dec-2-enoyl-CoA + FADH2 (R04754, EC 1.3.99.-). Catalysed by acyl-CoA dehydrogenase: fadE.
(14) trans-Dec-2-enoyl-CoA <=> (S)-Hydroxydecanoyl-CoA. (S)-Hydroxydecanoyl-CoA <=> trans-Dec-2-enoyl-CoA + H2O (R04744, EC 4.2.1.17). Catalysed by 3-hydroxyacyl-CoA dehydrogenase / enoyl-CoA hydratase / 3-hydroxybutyryl-CoA epimerase: UTI89_C2625; 3-hydroxyacyl-CoA dehydrogenase / enoyl-CoA hydratase / 3-hydroxybutyryl-CoA epimerase / enoyl-CoA isomerase: fadB.
(15) (S)-Hydroxydecanoyl-CoA <=> 3-Oxodecanoyl-CoA. Reaction R04743. No gene is listed for this step.
(16) 3-Oxodecanoyl-CoA <=> Octanoyl-CoA + Acetyl-CoA. Octanoyl-CoA + Acetyl-CoA <=> CoA + 3-Oxodecanoyl-CoA (R03778, EC 2.3.1.16). Catalysed by acetyl-CoA acyltransferase: UTI89_C2626, fadA.
(17) Octanoyl-CoA <=> trans-Oct-2-enoyl-CoA. Octanoyl-CoA + FAD <=> trans-Oct-2-enoyl-CoA + FADH2 (R03777, EC 1.3.99.-). Catalysed by acyl-CoA dehydrogenase: fadE.
(18) trans-Oct-2-enoyl-CoA <=> (S)-3-Hydroxyoctanoyl-CoA. (S)-3-Hydroxyoctanoyl-CoA <=> trans-Oct-2-enoyl-CoA + H2O (R04746, EC 4.2.1.17). Catalysed by 3-hydroxyacyl-CoA dehydrogenase / enoyl-CoA hydratase / 3-hydroxybutyryl-CoA epimerase: UTI89_C2625; 3-hydroxyacyl-CoA dehydrogenase / enoyl-CoA hydratase / 3-hydroxybutyryl-CoA epimerase / enoyl-CoA isomerase: fadB.
(19) (S)-3-Hydroxyoctanoyl-CoA <=> 3-Oxooctanoyl-CoA. (S)-3-Hydroxyoctanoyl-CoA + NAD+ <=> 3-Oxooctanoyl-CoA + NADH + H+ (R04745, EC 1.1.1.35). Catalysed by 3-hydroxyacyl-CoA dehydrogenase / enoyl-CoA hydratase / 3-hydroxybutyryl-CoA epimerase: UTI89_C2625; 3-hydroxyacyl-CoA dehydrogenase / enoyl-CoA hydratase / 3-hydroxybutyryl-CoA epimerase / enoyl-CoA isomerase: fadB.
(20) 3-Oxooctanoyl-CoA <=> Hexanoyl-CoA + Acetyl-CoA. Hexanoyl-CoA + Acetyl-CoA <=> CoA + 3-Oxooctanoyl-CoA (R04747, EC 2.3.1.16). Catalysed by acetyl-CoA acyltransferase: UTI89_C2626, fadA.
(21) Hexanoyl-CoA <=> trans-Hex-2-enoyl-CoA. Hexanoyl-CoA + FAD <=> trans-Hex-2-enoyl-CoA + FADH2 (R04751, EC 1.3.99.-). Catalysed by acyl-CoA dehydrogenase: fadE.
(22) trans-Hex-2-enoyl-CoA <=> (S)-Hydroxyhexanoyl-CoA. (S)-Hydroxyhexanoyl-CoA <=> trans-Hex-2-enoyl-CoA + H2O (R04749, EC 4.2.1.17). Catalysed by 3-hydroxyacyl-CoA dehydrogenase / enoyl-CoA hydratase / 3-hydroxybutyryl-CoA epimerase: UTI89_C2625; 3-hydroxyacyl-CoA dehydrogenase / enoyl-CoA hydratase / 3-hydroxybutyryl-CoA epimerase / enoyl-CoA isomerase: fadB.
(23) (S)-Hydroxyhexanoyl-CoA <=> 3-Oxohexanoyl-CoA. (S)-Hydroxyhexanoyl-CoA + NAD+ <=> 3-Oxohexanoyl-CoA + NADH + H+ (R04748, EC 1.1.1.35). Catalysed by 3-hydroxyacyl-CoA dehydrogenase / enoyl-CoA hydratase / 3-hydroxybutyryl-CoA epimerase: UTI89_C2625; 3-hydroxyacyl-CoA dehydrogenase / enoyl-CoA hydratase / 3-hydroxybutyryl-CoA epimerase / enoyl-CoA isomerase: fadB.
(24) 3-Oxohexanoyl-CoA <=> Butanoyl-CoA + Acetyl-CoA. Acetyl-CoA + Butanoyl-CoA <=> CoA + 3-Oxohexanoyl-CoA (R01177, EC 2.3.1.16, 2.3.1.9). Catalysed by acetyl-CoA C-acetyltransferase: atoB (UTI89_C2506), yqeF (UTI89_C3247); acetyl-CoA acyltransferase: UTI89_C2626, fadA.
(25) Butanoyl-CoA <=> Crotonoyl-CoA. Butanoyl-CoA + FAD <=> FADH2 + Crotonoyl-CoA (R01175, EC 1.3.99.-). Catalysed by acyl-CoA dehydrogenase: fadE.
(26) Crotonoyl-CoA <=> (S)-3-Hydroxybutanoyl-CoA. (S)-3-Hydroxybutanoyl-CoA <=> Crotonoyl-CoA + H2O (R03026, EC 4.2.1.150, 4.2.1.17). Catalysed by short-chain-enoyl-CoA hydratase: UTI89_C4622, UTI89_C4811; 3-hydroxyacyl-CoA dehydrogenase / enoyl-CoA hydratase / 3-hydroxybutyryl-CoA epimerase: UTI89_C2625; 3-hydroxyacyl-CoA dehydrogenase / enoyl-CoA hydratase / 3-hydroxybutyryl-CoA epimerase / enoyl-CoA isomerase: fadB.
(27) (S)-3-Hydroxybutanoyl-CoA <=> Acetoacetyl-CoA. (S)-3-Hydroxybutanoyl-CoA + NAD+ <=> Acetoacetyl-CoA + NADH + H+ (R01975, EC 1.1.1.35). Catalysed by 3-hydroxyacyl-CoA dehydrogenase / enoyl-CoA hydratase / 3-hydroxybutyryl-CoA epimerase: UTI89_C2625; 3-hydroxyacyl-CoA dehydrogenase / enoyl-CoA hydratase / 3-hydroxybutyryl-CoA epimerase / enoyl-CoA isomerase: fadB.
(28) Acetoacetyl-CoA <=> Acetyl-CoA. 2 Acetyl-CoA <=> CoA + Acetoacetyl-CoA (R00238, EC 2.3.1.16, 2.3.1.9). Catalysed by acetyl-CoA C-acetyltransferase: atoB, yqeF; acetyl-CoA acyltransferase: UTI89_C2626, fadA.

[Reaction sequence 3 (genes listed for only part of it)]
(1) GTP <=> Formamidopyrimidine nucleoside triphosphate. GTP + H2O <=> Formamidopyrimidine nucleoside triphosphate (R00428, EC 3.5.4.16). Catalysed by GTP cyclohydrolase IA: folE (UTI89_C2427).
(2) Formamidopyrimidine nucleoside triphosphate <=> 2,5-Diaminopyrimidine nucleoside triphosphate. Formamidopyrimidine nucleoside triphosphate + H2O <=> 2,5-Diaminopyrimidine nucleoside triphosphate + Formate (R05046, EC 3.5.4.16). Catalysed by GTP cyclohydrolase IA: folE.
(3) 2,5-Diaminopyrimidine nucleoside triphosphate <=> 2,5-Diamino-6-(5'-triphosphoryl-3',4'-trihydroxy-2'-oxopentyl)-amino-4-oxopyrimidine (R05048, EC 3.5.4.16). Catalysed by GTP cyclohydrolase IA: folE.
(4) 2,5-Diamino-6-(5'-triphosphoryl-3',4'-trihydroxy-2'-oxopentyl)-amino-4-oxopyrimidine <=> 7,8-Dihydroneopterin 3'-triphosphate. 7,8-Dihydroneopterin 3'-triphosphate + H2O <=> 2,5-Diamino-6-(5'-triphosphoryl-3',4'-trihydroxy-2'-oxopentyl)-amino-4-oxopyrimidine (R04639, EC 3.5.4.16). Catalysed by GTP cyclohydrolase IA: folE.
(5) 7,8-Dihydroneopterin 3'-triphosphate <=> Dihydroneopterin phosphate. 7,8-Dihydroneopterin 3'-triphosphate + H2O <=> Dihydroneopterin phosphate + Diphosphate (R04638, EC 3.6.1.67). Catalysed by dihydroneopterin triphosphate diphosphatase: ntpA (UTI89_C2069).
(6) Dihydroneopterin phosphate <=> 7,8-Dihydroneopterin. Reaction R04621. No gene is listed for this step.
- Alternative to steps 5-6: 7,8-Dihydroneopterin 3'-triphosphate <=> 7,8-Dihydroneopterin. 7,8-Dihydroneopterin 3'-triphosphate + 3 H2O <=> 7,8-Dihydroneopterin + 3 Orthophosphate (R04620, EC 3.1.3.1). Catalysed by alkaline phosphatase: phoA (UTI89_C0402).
(7) 7,8-Dihydroneopterin <=> 6-(Hydroxymethyl)-7,8-dihydropterin. 7,8-Dihydroneopterin <=> Glycolaldehyde + 6-(Hydroxymethyl)-7,8-dihydropterin (R03504, EC 4.1.2.25). Catalysed by 7,8-dihydroneopterin aldolase/epimerase/oxygenase: ygiG (UTI89_C3494).
(8) 6-(Hydroxymethyl)-7,8-dihydropterin <=> 6-Hydroxymethyl-7,8-dihydropterin diphosphate. ATP + 6-(Hydroxymethyl)-7,8-dihydropterin <=> AMP + 6-Hydroxymethyl-7,8-dihydropterin diphosphate (R03503, EC 2.7.6.3). Catalysed by 2-amino-4-hydroxy-6-hydroxymethyldihydropteridine diphosphokinase: folK (UTI89_C0156).
(9) From the product of step 7: 6-(Hydroxymethyl)-7,8-dihydropterin <=> Dihydropteroate. 6-(Hydroxymethyl)-7,8-dihydropterin + 4-Aminobenzoate <=> Dihydropteroate + H2O (R03066, EC 2.5.1.15). Catalysed by dihydropteroate synthase: folP (UTI89_C3609).
(10) From the product of step 8: 6-Hydroxymethyl-7,8-dihydropterin diphosphate <=> Dihydropteroate. 6-Hydroxymethyl-7,8-dihydropterin diphosphate + 4-Aminobenzoate <=> Diphosphate + Dihydropteroate (R03067, EC 2.5.1.15). Catalysed by dihydropteroate synthase: folP.
(11) Dihydropteroate <=> Dihydrofolate. ATP + Dihydropteroate + L-Glutamate <=> ADP + Orthophosphate + Dihydrofolate (R02237, EC 6.3.2.12, 6.3.2.17). Catalysed by dihydrofolate synthase / folylpolyglutamate synthase: folC (UTI89_C2600).
(12) Dihydrofolate <=> Tetrahydrofolate. Tetrahydrofolate + NAD+ <=> Dihydrofolate + NADH + H+ (R00936, EC 1.5.1.3). Catalysed by dihydrofolate reductase: folA (UTI89_C0054); dihydromonapterin reductase / dihydrofolate reductase: ydgB (UTI89_C1794). Alternatively: Tetrahydrofolate + NADP+ <=> Dihydrofolate + NADPH + H+ (R00939, EC 1.5.1.3). Catalysed by dihydrofolate reductase: folA; dihydromonapterin reductase / dihydrofolate reductase: ydgB.

[Reaction sequence 4]
(1) Acetyl-CoA + Oxaloacetate <=> Citrate. Citrate + CoA <=> Acetyl-CoA + H2O + Oxaloacetate (R00351, EC 2.3.3.1, 2.3.3.5). Catalysed by citrate synthase: gltA (UTI89_C0715); 2-methylcitrate synthase: prpC (UTI89_C0364).
(2) Citrate <=> Isocitrate. Citrate <=> cis-Aconitate + H2O (R01325, EC 4.2.1.3). Catalysed by aconitate hydratase: ybhJ (UTI89_C0769), acnA (UTI89_C1547); aconitate hydratase 2 / 2-methylisocitrate dehydratase: acnB (UTI89_C0131). Then: Isocitrate <=> cis-Aconitate + H2O (R01900, EC 4.2.1.3). Catalysed by aconitate hydratase: ybhJ, acnA; aconitate hydratase 2 / 2-methylisocitrate dehydratase: acnB. Alternatively: Citrate <=> Isocitrate (R01324, EC 4.2.1.3). Catalysed by aconitate hydratase: ybhJ, acnA; aconitate hydratase 2 / 2-methylisocitrate dehydratase: acnB.
(3) Isocitrate <=> 2-Oxoglutarate. Isocitrate + NADP+ <=> Oxalosuccinate + NADPH + H+ (R01899, EC 1.1.1.42). Catalysed by isocitrate dehydrogenase: icdA (UTI89_C1266). Then: Oxalosuccinate <=> 2-Oxoglutarate + CO2 (R00268, EC 1.1.1.42). Catalysed by isocitrate dehydrogenase: icdA. Alternatively: Isocitrate + NADP+ <=> 2-Oxoglutarate + CO2 + NADPH + H+ (R00267, EC 1.1.1.42). Catalysed by isocitrate dehydrogenase: icdA.
(4) 2-Oxoglutarate + Enzyme N6-(lipoyl)lysine => [Dihydrolipoyllysine-residue succinyltransferase] S-succinyldihydrolipoyllysine. 2-Oxoglutarate + Thiamin diphosphate <=> 3-Carboxy-1-hydroxypropyl-ThPP + CO2 (R00621, EC 1.2.4.2). Catalysed by 2-oxoglutarate dehydrogenase E1 component: sucA (UTI89_C0721), UTI89_C4630. Then: 3-Carboxy-1-hydroxypropyl-ThPP + Enzyme N6-(lipoyl)lysine <=> [Dihydrolipoyllysine-residue succinyltransferase] S-succinyldihydrolipoyllysine + Thiamin diphosphate (R03316, EC 1.2.4.2). Catalysed by 2-oxoglutarate dehydrogenase E1 component: sucA, UTI89_C4630. Alternatively: 2-Oxoglutarate + Enzyme N6-(lipoyl)lysine <=> [Dihydrolipoyllysine-residue succinyltransferase] S-succinyldihydrolipoyllysine + CO2 (R01700, EC 1.2.4.2). Catalysed by 2-oxoglutarate dehydrogenase E1 component: sucA, UTI89_C4630.
(5) [Dihydrolipoyllysine-residue succinyltransferase] S-succinyldihydrolipoyllysine => Succinyl-CoA + Enzyme N6-(dihydrolipoyl)lysine. Succinyl-CoA + Enzyme N6-(dihydrolipoyl)lysine <=> CoA + [Dihydrolipoyllysine-residue succinyltransferase] S-succinyldihydrolipoyllysine (R02570, EC 2.3.1.61). Catalysed by 2-oxoglutarate dehydrogenase E2 component (dihydrolipoamide succinyltransferase): sucB (UTI89_C0722), UTI89_C4632.
(6) Enzyme N6-(dihydrolipoyl)lysine <=> Enzyme N6-(lipoyl)lysine. Enzyme N6-(dihydrolipoyl)lysine + NAD+ <=> Enzyme N6-(lipoyl)lysine + NADH + H+ (R07618, EC 1.8.1.4). Catalysed by dihydrolipoyl dehydrogenase: lpdA (UTI89_C0129), UTI89_C4633.
(7) Succinyl-CoA <=> Succinate. ATP + Succinate + CoA <=> ADP + Orthophosphate + Succinyl-CoA (R00405, EC 6.2.1.5). Catalysed by succinyl-CoA synthetase alpha subunit: sucD (UTI89_C0724), UTI89_C4635; succinyl-CoA synthetase beta subunit: sucC (UTI89_C0723), UTI89_C4634.
(8) Succinate <=> Fumarate. Quinone + Succinate <=> Hydroquinone + Fumarate (R02164, EC 1.3.5.1). Catalysed by succinate dehydrogenase flavoprotein subunit: sdhA (UTI89_C0719); succinate dehydrogenase iron-sulfur subunit: sdhB (UTI89_C0720); succinate dehydrogenase cytochrome b subunit: sdhC (UTI89_C0717); succinate dehydrogenase membrane anchor subunit: sdhD (UTI89_C0718); succinate dehydrogenase flavoprotein subunit: frdA (UTI89_C4754); succinate dehydrogenase iron-sulfur subunit: frdB (UTI89_C4753); succinate dehydrogenase subunit C: frdC (UTI89_C4752); succinate dehydrogenase subunit D: frdD (UTI89_C4751).
(9) Fumarate <=> (S)-Malate. (S)-Malate <=> Fumarate + H2O (R01082, EC 4.2.1.2). Catalysed by fumarate hydratase D: ydhZ (UTI89_C1867); fumarate hydratase, class I: fumA (UTI89_C1800), fumB (UTI89_C4715); fumarate hydratase, class II: fumC (UTI89_C1799); fumarate hydratase E: yggD (UTI89_C3317).
(10) (S)-Malate <=> Oxaloacetate. (S)-Malate + NAD+ <=> Oxaloacetate + NADH + H+ (R00342, EC 1.1.1.37). Catalysed by malate dehydrogenase: mdh (UTI89_C3667). Alternatively: (S)-Malate + Quinone <=> Oxaloacetate + Hydroquinone (R00361, EC 1.1.5.4). Catalysed by malate dehydrogenase (quinone): mqo (UTI89_C2490).

[Reaction sequence 5]
(1) 5-Phospho-alpha-D-ribose 1-diphosphate + L-Glutamine <=> 5-Phosphoribosylamine. 5-Phosphoribosylamine + Diphosphate + L-Glutamate <=> L-Glutamine + 5-Phospho-alpha-D-ribose 1-diphosphate + H2O (R01072, EC 2.4.2.14). Catalysed by amidophosphoribosyltransferase: purF (UTI89_C2596).
(2) 5-Phosphoribosylamine <=> 5'-Phosphoribosylglycinamide. ATP + 5-Phosphoribosylamine + Glycine <=> ADP + Orthophosphate + 5'-Phosphoribosylglycinamide (R04144, EC 6.3.4.13). Catalysed by phosphoribosylamine---glycine ligase: purD (UTI89_C3815).
(3) 5'-Phosphoribosylglycinamide <=> 5'-Phosphoribosyl-N-formylglycinamide. 10-Formyltetrahydrofolate + 5'-Phosphoribosylglycinamide <=> Tetrahydrofolate + 5'-Phosphoribosyl-N-formylglycinamide (R04325, EC 2.1.2.2). Catalysed by phosphoribosylglycinamide formyltransferase 1: purN (UTI89_C2816). Alternatively: Formate + ATP + 5'-Phosphoribosylglycinamide <=> ADP + Orthophosphate + 5'-Phosphoribosyl-N-formylglycinamide (R06974, EC 6.3.1.21). Catalysed by phosphoribosylglycinamide formyltransferase 2: purT (UTI89_C2052).
(4) 5'-Phosphoribosyl-N-formylglycinamide <=> 2-(Formamido)-N1-(5'-phosphoribosyl)acetamidine. ATP + 5'-Phosphoribosyl-N-formylglycinamide + L-Glutamine + H2O <=> ADP + Orthophosphate + 2-(Formamido)-N1-(5'-phosphoribosyl)acetamidine + L-Glutamate (R04463, EC 6.3.5.3). Catalysed by phosphoribosylformylglycinamidine synthase: purL (UTI89_C2877).
(5) 2-(Formamido)-N1-(5'-phosphoribosyl)acetamidine <=> Aminoimidazole ribotide. ATP + 2-(Formamido)-N1-(5'-phosphoribosyl)acetamidine <=> ADP + Orthophosphate + Aminoimidazole ribotide (R04208, EC 6.3.3.1). Catalysed by phosphoribosylformylglycinamidine cyclo-ligase: purM (UTI89_C2815).
(6) Aminoimidazole ribotide <=> 5-Carboxyamino-1-(5-phospho-D-ribosyl)imidazole. ATP + Aminoimidazole ribotide + HCO3- <=> ADP + Orthophosphate + 5-Carboxyamino-1-(5-phospho-D-ribosyl)imidazole (R07404, EC 6.3.4.18). Catalysed by 5-(carboxyamino)imidazole ribonucleotide synthase: purK (UTI89_C0550).
(7) 5-Carboxyamino-1-(5-phospho-D-ribosyl)imidazole <=> 1-(5-Phospho-D-ribosyl)-5-amino-4-imidazolecarboxylate (R07405, EC 5.4.99.18). Catalysed by 5-(carboxyamino)imidazole ribonucleotide mutase: purE (UTI89_C0551).
(8) 1-(5-Phospho-D-ribosyl)-5-amino-4-imidazolecarboxylate <=> 1-(5'-Phosphoribosyl)-5-amino-4-(N-succinocarboxamide)-imidazole. ATP + 1-(5-Phospho-D-ribosyl)-5-amino-4-imidazolecarboxylate + L-Aspartate <=> ADP + Orthophosphate + 1-(5'-Phosphoribosyl)-5-amino-4-(N-succinocarboxamide)-imidazole (R04591, EC 6.3.2.6). Catalysed by phosphoribosylaminoimidazole-succinocarboxamide synthase: purC (UTI89_C2803).
(9) 1-(5'-Phosphoribosyl)-5-amino-4-(N-succinocarboxamide)-imidazole <=> 1-(5'-Phosphoribosyl)-5-amino-4-imidazolecarboxamide. 1-(5'-Phosphoribosyl)-5-amino-4-(N-succinocarboxamide)-imidazole <=> Fumarate + 1-(5'-Phosphoribosyl)-5-amino-4-imidazolecarboxamide (R04559, EC 4.3.2.2). Catalysed by adenylosuccinate lyase: purB (UTI89_C1260).
(10) 1-(5'-Phosphoribosyl)-5-amino-4-imidazolecarboxamide <=> 1-(5'-Phosphoribosyl)-5-formamido-4-imidazolecarboxamide. 10-Formyltetrahydrofolate + 1-(5'-Phosphoribosyl)-5-amino-4-imidazolecarboxamide <=> Tetrahydrofolate + 1-(5'-Phosphoribosyl)-5-formamido-4-imidazolecarboxamide (R04560, EC 2.1.2.3). Catalysed by phosphoribosylaminoimidazolecarboxamide formyltransferase / IMP cyclohydrolase: purH (UTI89_C3814).
(11) 1-(5'-Phosphoribosyl)-5-formamido-4-imidazolecarboxamide <=> IMP. IMP + H2O <=> 1-(5'-Phosphoribosyl)-5-formamido-4-imidazolecarboxamide (R01127, EC 3.5.4.10). Catalysed by phosphoribosylaminoimidazolecarboxamide formyltransferase / IMP cyclohydrolase: purH.

[Reaction sequence 6]
(1) beta-D-Glucose 6-phosphate <=> D-Glucono-1,5-lactone 6-phosphate. beta-D-Glucose 6-phosphate + NADP+ <=> D-Glucono-1,5-lactone 6-phosphate + NADPH + H+ (R02736, EC 1.1.1.363, 1.1.1.49). Catalysed by glucose-6-phosphate 1-dehydrogenase: zwf (UTI89_C2055). Alternatively: beta-D-Glucose 6-phosphate + NAD+ <=> D-Glucono-1,5-lactone 6-phosphate + NADH + H+ (R10907, EC 1.1.1.363). Catalysed by glucose-6-phosphate 1-dehydrogenase: zwf.
(2) D-Glucono-1,5-lactone 6-phosphate <=> 6-Phospho-D-gluconate. D-Glucono-1,5-lactone 6-phosphate + H2O <=> 6-Phospho-D-gluconate (R02035, EC 3.1.1.31). Catalysed by 6-phosphogluconolactonase: ybhE (UTI89_C0765).
(3) 6-Phospho-D-gluconate <=> D-Ribulose 5-phosphate. 6-Phospho-D-gluconate + NADP+ <=> D-Ribulose 5-phosphate + CO2 + NADPH + H+ (R01528, EC 1.1.1.44). Catalysed by 6-phosphogluconate dehydrogenase: gnd (UTI89_C2302). Alternatively: 6-Phospho-D-gluconate + NAD+ <=> D-Ribulose 5-phosphate + CO2 + NADH + H+ (R10221, EC 1.1.1.343). Catalysed by 6-phosphogluconate dehydrogenase: gnd.
(4) D-Ribulose 5-phosphate <=> D-Xylulose 5-phosphate (R01529, EC 5.1.3.1). Catalysed by ribulose-phosphate 3-epimerase: rpe (UTI89_C3884).
(5) From the product of step 3: D-Ribulose 5-phosphate <=> D-Ribose 5-phosphate. D-Ribose 5-phosphate <=> D-Ribulose 5-phosphate (R01056, EC 5.3.1.6). Catalysed by ribose 5-phosphate isomerase A: rpiA (UTI89_C3300); ribose 5-phosphate isomerase B: rpiB (UTI89_C4685).
(6) D-Ribose 5-phosphate + D-Xylulose 5-phosphate <=> Sedoheptulose 7-phosphate + D-Glyceraldehyde 3-phosphate. Sedoheptulose 7-phosphate + D-Glyceraldehyde 3-phosphate <=> D-Ribose 5-phosphate + D-Xylulose 5-phosphate (R01641, EC 2.2.1.1). Catalysed by transketolase: tktB (UTI89_C2789), tktA (UTI89_C3323), UTI89_C4400.
(7) Sedoheptulose 7-phosphate + D-Glyceraldehyde 3-phosphate <=> D-Erythrose 4-phosphate + D-Fructose 6-phosphate (R08575, EC 2.2.1.2). Catalysed by transaldolase: talB (UTI89_C0009), talA (UTI89_C2788).

The pathway described above: Metabolic pathways - Escherichia coli O18:K1:H7 UTI89 (UPEC)
KEGG pathway eci01100
Class: Pathway map
